One subsystem of blankName (saracardoso/Metabolic_Models), a genome-scale metabolic model of Homo sapiens: 75 reactions and 53 genes.

1. MAR02472, EC 1.14.19.-
   H+ + linolenoyl-CoA + NADPH + O2 → (6Z,9Z,12Z,15Z)-octadecatetraenoyl-CoA + 2 H2O + NADP+  (cytosol)
   Genes: FADS2 or FADS1 or FADS3

2. MAR02475, EC 2.3.1.199
   (6Z,9Z,12Z,15Z)-octadecatetraenoyl-CoA + H+ + malonyl-CoA → 3-keto-eicosa-8,11,14,17-all-cis-tetraenoyl-CoA + CO2 + CoA  (cytosol)
   Genes: ELOVL5 or ELOVL1 or ELOVL4 or ELOVL3 or ELOVL7 or ELOVL6 or ELOVL2
   Evidence: PMID 10970790, 10970790

3. MAR02478, EC 1.1.1.330
   3-keto-eicosa-8,11,14,17-all-cis-tetraenoyl-CoA + H+ + NADPH → 3(S)-hydroxy-all-cis-8,11,14,17-eicosatetraenoyl-CoA + NADP+  (cytosol)
   Genes: HSD17B12
   Evidence: PMID 10970790, 10970790

4. MAR02480, EC 4.2.1.134
   3(S)-hydroxy-all-cis-8,11,14,17-eicosatetraenoyl-CoA → eicosa-(2E,8Z,11Z,14Z,17Z)-pentaenoyl-CoA + H2O  (cytosol)
   Genes: HACD3 or HIGD2A or HACD1 or HACD4 or HACD2
   Evidence: PMID 10970790, 10970790

5. MAR02482, EC 1.3.1.93
   eicosa-(2E,8Z,11Z,14Z,17Z)-pentaenoyl-CoA + H+ + NADPH → (8Z,11Z,14Z,17Z)-eicosatetraenoyl-CoA + NADP+  (cytosol)
   Genes: TECR or TECRL
   Evidence: PMID 10970790, 10970790

6. MAR02484, EC 1.14.19.-
   (8Z,11Z,14Z,17Z)-eicosatetraenoyl-CoA + H+ + NADPH + O2 → (5Z,8Z,11Z,14Z,17Z)-eicosapentaenoyl-CoA + 2 H2O + NADP+  (cytosol)
   Genes: FADS2 or FADS1 or FADS3 Closed in the default model.

7. MAR02486, EC 2.3.1.199
   (5Z,8Z,11Z,14Z,17Z)-eicosapentaenoyl-CoA + H+ + malonyl-CoA → 3-oxo-docosa-7,10,13,16,19-all-cis-pentaenoyl-CoA + CO2 + CoA  (cytosol)
   Genes: ELOVL5 or ELOVL1 or ELOVL4 or ELOVL3 or ELOVL7 or ELOVL6 or ELOVL2
   Evidence: PMID 10970790, 10970790

8. MAR02489, EC 1.1.1.330
   3-oxo-docosa-7,10,13,16,19-all-cis-pentaenoyl-CoA + H+ + NADPH → 3(S)-hydroxy-docosa-7,10,13,16,19-all-cis-pentaenoyl-CoA + NADP+  (cytosol)
   Genes: HSD17B12
   Evidence: PMID 10970790, 10970790

9. MAR02491, EC 4.2.1.134
   3(S)-hydroxy-docosa-7,10,13,16,19-all-cis-pentaenoyl-CoA → 2-trans-7,10,13,16,19-all-cis-docosahexaenoyl-CoA + H2O  (cytosol)
   Genes: HACD3 or HIGD2A or HACD1 or HACD4 or HACD2
   Evidence: PMID 10970790, 10970790

10. MAR02493, EC 1.3.1.93
   2-trans-7,10,13,16,19-all-cis-docosahexaenoyl-CoA + H+ + NADPH → (7Z,10Z,13Z,16Z,19Z)-docosapentaenoyl-CoA + NADP+  (cytosol)
   Genes: TECR or TECRL
   Evidence: PMID 10970790, 10970790

11. MAR02495
   (7Z,10Z,13Z,16Z,19Z)-docosapentaenoyl-CoA + H+ + NADPH + O2 → (4Z,7Z,10Z,13Z,16Z,19Z)-docosahexaenoyl-CoA + 2 H2O + NADP+  (cytosol) Closed in the default model.

12. MAR02497, EC 2.3.1.199
   (7Z,10Z,13Z,16Z,19Z)-docosapentaenoyl-CoA + H+ + malonyl-CoA → 3-oxo-tetracosa-9,12,15,18,21-all-cis-pentaenoyl-CoA + CO2 + CoA  (cytosol)
   Genes: ELOVL5 or ELOVL1 or ELOVL4 or ELOVL3 or ELOVL7 or ELOVL6 or ELOVL2
   Evidence: PMID 10970790, 10970790

13. MAR02499, EC 1.1.1.330
   3-oxo-tetracosa-9,12,15,18,21-all-cis-pentaenoyl-CoA + H+ + NADPH → 3(S)-hydroxy-tetracosa-9,12,15,18,21-all-cis-pentaenoyl-CoA + NADP+  (cytosol)
   Genes: HSD17B12
   Evidence: PMID 10970790, 10970790

14. MAR02501, EC 4.2.1.134
   3(S)-hydroxy-tetracosa-9,12,15,18,21-all-cis-pentaenoyl-CoA → 2-trans-9,12,15,18,21-all-cis-tetracosahexaenoyl-CoA + H2O  (cytosol)
   Genes: HACD3 or HIGD2A or HACD1 or HACD4 or HACD2
   Evidence: PMID 10970790, 10970790

15. MAR02503, EC 1.3.1.93
   2-trans-9,12,15,18,21-all-cis-tetracosahexaenoyl-CoA + H+ + NADPH → (9Z,12Z,15Z,18Z,21Z)-tetracosapentaenoyl-CoA + NADP+  (cytosol)
   Genes: TECR or TECRL
   Evidence: PMID 10970790, 10970790

16. MAR02505, EC 1.14.19.3
   (9Z,12Z,15Z,18Z,21Z)-tetracosapentaenoyl-CoA + H+ + NADH + O2 → (6Z,9Z,12Z,15Z,18Z,21Z)-tetracosahexaenoyl-CoA + 2 H2O + NAD+  (cytosol)
   Genes: FADS2 or FADS1 or FADS3

17. MAR02515, EC 2.3.1.199
   (8Z,11Z,14Z,17Z)-eicosatetraenoyl-CoA + H+ + malonyl-CoA → 3-oxo-docosa-10,13,16,19-all-cis-tetraenoyl-CoA + CO2 + CoA  (cytosol)
   Genes: ELOVL5 or ELOVL1 or ELOVL4 or ELOVL3 or ELOVL7 or ELOVL6 or ELOVL2
   Evidence: PMID 10970790, 10970790

18. MAR02516, EC 1.1.1.330
   3-oxo-docosa-10,13,16,19-all-cis-tetraenoyl-CoA + H+ + NADPH → 3(S)-hydroxy-docosa-10,13,16,19-all-cis-tetraenoyl-CoA + NADP+  (cytosol)
   Genes: HSD17B12
   Evidence: PMID 10970790, 10970790

19. MAR02518, EC 4.2.1.134
   3(S)-hydroxy-docosa-10,13,16,19-all-cis-tetraenoyl-CoA → H2O + trans,cis,cis,cis,cis-2,10,13,16,19-docosapentaenoyl-CoA  (cytosol)
   Genes: HACD3 or HIGD2A or HACD1 or HACD4 or HACD2
   Evidence: PMID 10970790, 10970790

20. MAR02520, EC 1.3.1.93
   H+ + NADPH + trans,cis,cis,cis,cis-2,10,13,16,19-docosapentaenoyl-CoA → 10,13,16,19-docosatetraenoyl-CoA + NADP+  (cytosol)
   Genes: TECR or TECRL
   Evidence: PMID 10970790, 10970790

21. MAR02522, EC 2.3.1.199
   10,13,16,19-docosatetraenoyl-CoA + H+ + malonyl-CoA → 3-oxo-tetracosa-12,15,18,21-all-cis-tetraenoyl-CoA + CO2 + CoA  (cytosol)
   Genes: ELOVL5 or ELOVL1 or ELOVL4 or ELOVL3 or ELOVL7 or ELOVL6 or ELOVL2
   Evidence: PMID 10970790, 10970790

22. MAR02524, EC 1.1.1.330
   3-oxo-tetracosa-12,15,18,21-all-cis-tetraenoyl-CoA + H+ + NADPH → 3(S)-hydroxy-tetracosa-12,15,18,21-all-cis-tetraenoyl-CoA + NADP+  (cytosol)
   Genes: HSD17B12
   Evidence: PMID 10970790, 10970790

23. MAR02526, EC 4.2.1.134
   3(S)-hydroxy-tetracosa-12,15,18,21-all-cis-tetraenoyl-CoA → H2O + trans,cis,cis,cis,cis-2,12,15,18,21-tetracosapentaenoyl-CoA  (cytosol)
   Genes: HACD3 or HIGD2A or HACD1 or HACD4 or HACD2
   Evidence: PMID 10970790, 10970790

24. MAR02528, EC 1.3.1.93
   H+ + NADPH + trans,cis,cis,cis,cis-2,12,15,18,21-tetracosapentaenoyl-CoA → 12,15,18,21-tetracosatetraenoyl-CoA + NADP+  (cytosol)
   Genes: TECR or TECRL
   Evidence: PMID 10970790, 10970790

25. MAR02510, EC 1.3.3.6
   (6Z,9Z,12Z,15Z,18Z,21Z)-tetracosahexaenoyl-CoA + O2 → delta2-THA-CoA + H2O2  (peroxisome)
   Genes: ACOX3 or ACOX1
   Evidence: PMID 11734209, 11734209

26. MAR02511, EC 4.2.1.17
   delta2-THA-CoA + H2O → 3-hydroxy-THA-CoA  (peroxisome)
   Genes: HADHA and EHHADH and ECI1 and ECI2
   Evidence: PMID 11734209, 11734209

27. MAR02512, EC 1.1.1.35, 1.1.1.211
   3-hydroxy-THA-CoA + NAD+ → 3-keto-THA-CoA + H+ + NADH  (peroxisome)
   Genes: ACAA1 and EHHADH and HSD17B4
   Evidence: PMID 11734209, 11734209

28. MAR02513, EC 2.3.1.16
   3-keto-THA-CoA + CoA → (4Z,7Z,10Z,13Z,16Z,19Z)-docosahexaenoyl-CoA + acetyl-CoA  (peroxisome)
   Genes: ACAA1 and MYO5B
   Evidence: PMID 11734209, 11734209

29. MAR02530, EC 2.3.1.199
   H+ + linolenoyl-CoA + malonyl-CoA → 3-oxoeicosa-cis,cis,cis-11,14,17-trienoyl-CoA + CO2 + CoA  (cytosol)
   Genes: ELOVL5 or ELOVL1 or ELOVL4 or ELOVL3 or ELOVL7 or ELOVL6 or ELOVL2
   Evidence: PMID 10970790, 10970790

30. MAR02533, EC 1.1.1.330
   3-oxoeicosa-cis,cis,cis-11,14,17-trienoyl-CoA + H+ + NADPH → (3S)-hydroxy-eicosa-cis,cis,cis-11,14,17-trienoyl-CoA + NADP+  (cytosol)
   Genes: HSD17B12
   Evidence: PMID 10970790, 10970790

31. MAR02535, EC 4.2.1.134
   (3S)-hydroxy-eicosa-cis,cis,cis-11,14,17-trienoyl-CoA → H2O + trans,cis,cis,cis-2,11,14,17-eicosatetraenoyl-CoA  (cytosol)
   Genes: HACD3 or HIGD2A or HACD1 or HACD4 or HACD2
   Evidence: PMID 10970790, 10970790

32. MAR02537, EC 1.3.1.93
   H+ + NADPH + trans,cis,cis,cis-2,11,14,17-eicosatetraenoyl-CoA → (11Z,14Z,17Z)-eicosatrienoyl-CoA + NADP+  (cytosol)
   Genes: TECR or TECRL
   Evidence: PMID 10970790, 10970790

33. MAR02540, EC 2.3.1.199
   (11Z,14Z,17Z)-eicosatrienoyl-CoA + H+ + malonyl-CoA → 3-oxo-docosa-13,16,19-all-cis-trienoyl-CoA + CO2 + CoA  (cytosol)
   Genes: ELOVL5 or ELOVL1 or ELOVL4 or ELOVL3 or ELOVL7 or ELOVL6 or ELOVL2
   Evidence: PMID 10970790, 10970790

34. MAR02541, EC 1.1.1.330
   3-oxo-docosa-13,16,19-all-cis-trienoyl-CoA + H+ + NADPH → 3(S)-hydroxy-docosa-13,16,19-all-cis-trienoyl-CoA + NADP+  (cytosol)
   Genes: HSD17B12
   Evidence: PMID 10970790, 10970790

35. MAR02542, EC 4.2.1.134
   3(S)-hydroxy-docosa-13,16,19-all-cis-trienoyl-CoA → H2O + trans,cis,cis,cis-2,13,16,19-docosatetraenoyl-CoA  (cytosol)
   Genes: HACD3 or HIGD2A or HACD1 or HACD4 or HACD2
   Evidence: PMID 10970790, 10970790

36. MAR02543, EC 1.3.1.93
   H+ + NADPH + trans,cis,cis,cis-2,13,16,19-docosatetraenoyl-CoA → 13,16,19-docosatrienoyl-CoA + NADP+  (cytosol)
   Genes: TECR or TECRL
   Evidence: PMID 10970790, 10970790

37. MAR02544, EC 1.13.11.34
   EPA + O2 → 5(S)-HpEPE  (cytosol)
   Genes: ALOX5
   Evidence: PMID 10617998

38. MAR02545
   5(S)-HEPE + H2O ⇌ 5(S)-HpEPE + 2 H+  (cytosol)
   Evidence: PMID 6330066

39. MAR02549
   5(S)-HpEPE ⇌ H2O + leukotriene A5  (cytosol)
   Evidence: PMID 8847485

40. MAR02550
   H2O + leukotriene A5 → 5,12-dihydroxy-(6E)-LTB5  (cytosol)
   Evidence: PMID 8847485

41. MAR02551, EC 3.3.2.6
   H2O + leukotriene A5 ⇌ leukotriene B5  (cytosol)
   Genes: LTA4H
   Evidence: PMID 6330066, 6096400

42. MAR02553, EC 1.14.13.30
   H+ + leukotriene B5 + NADPH + O2 → 20-hydroxy-LTB5 + H2O + NADP+  (cytosol)
   Genes: CYP4F11 or CYP4F22 or CYP4F2 or CYP4F8 or CYP4F3
   Evidence: PMID 8847485

43. MAR02552, EC 4.4.1.20
   GSH + leukotriene A5 ⇌ leukotriene C5  (cytosol)
   Genes: LTC4S
   Evidence: PMID 6096400, 6330066

44. MAR02556, EC 2.3.2.2
   H2O + leukotriene C5 ⇌ glutamate + leukotriene D5  (cytosol)
   Genes: GGT5 or GGT1 or GGTLC2 or GGT7 or GGT2P or GGT6 or GGTLC3
   Evidence: PMID 6096400, 6330066

45. MAR02546, EC 1.1.1.184
   5(S)-HEPE + NADP+ ⇌ 5-oxo-EPE + H+ + NADPH  (cytosol)
   Genes: DHRS4 or CBR1 or CBR3
   Evidence: PMID 8847485

46. MAR02548, EC 1.1.1.184
   5(S)-HEPE + NADP+ ⇌ 5-oxo-EPE + H+ + NADPH  (peroxisome)
   Genes: DHRS4 or CBR1 or CBR3
   Evidence: PMID 8847485

47. MAR02555, EC 1.14.13.30
   H+ + leukotriene B5 + NADPH + O2 → 20-hydroxy-LTB5 + H2O + NADP+  (endoplasmic reticulum)
   Genes: CYP4F11 or CYP4F22 or CYP4F2 or CYP4F8 or CYP4F3
   Evidence: PMID 8847485

48. MAR02557, EC 1.14.99.1
   EPA + O2 → 15(R)-HpEPE  (cytosol)
   Genes: PTGS2 or PTGS1
   Evidence: PMID 11034610

49. MAR02558
   15(R)-HpEPE → 15(S)-HpEPE  (cytosol) Closed in the default model.

50. MAR02560
   15(R)-HEPE + H2O ⇌ 15(R)-HpEPE + 2 H+  (cytosol)

51. MAR02559
   15(S)-HEPE + H2O → 15(S)-HpEPE + 2 H+  (cytosol)
   Evidence: PMID 11034610 Closed in the default model.

52. MAR02561, EC 1.13.11.34
   15(R)-HEPE + O2 → 5(S),6(S)-epoxy-15(R)-HEPE + H2O  (cytosol)
   Genes: ALOX5

53. MAR02562, EC 3.3.2.9, 3.3.2.10
   5(S),6(S)-epoxy-15(R)-HEPE + H2O → 15-epi-lipoxin B5  (cytosol)
   Genes: EPHX2 or EPHX1
   Evidence: PMID 11034610

54. MAR02563, EC 3.3.2.9, 3.3.2.10
   5(S),6(S)-epoxy-15(R)-HEPE + H2O → 15-epi-lipoxin A5  (cytosol)
   Genes: EPHX2 or EPHX1
   Evidence: PMID 11034610

55. MAR02565, EC 1.13.11.34
   EPA + O2 → 5(S)-HpEPE  (nucleus)
   Genes: ALOX5
   Evidence: PMID 10617998

56. MAR02566, EC 1.14.99.1
   EPA + O2 → 15(R)-HpEPE  (nucleus)
   Genes: PTGS2 or PTGS1
   Evidence: PMID 11034610

57. MAR02567
   15(R)-HEPE + H2O ⇌ 15(R)-HpEPE + 2 H+  (nucleus)

58. MAR02568, EC 1.13.11.34
   15(R)-HEPE + O2 → 5(S),6(S)-epoxy-15(R)-HEPE + H2O  (nucleus)
   Genes: ALOX5
   Evidence: PMID 11034610

59. MAR02570, EC 1.14.99.1
   EPA + O2 → 15(R)-HpEPE  (endoplasmic reticulum)
   Genes: PTGS2 or PTGS1
   Evidence: PMID 11034610

60. MAR02571
   15(R)-HEPE + H2O ⇌ 15(R)-HpEPE + 2 H+  (endoplasmic reticulum)

61. MAR02572, EC 1.13.11.34
   15(R)-HEPE + O2 → 5(S),6(S)-epoxy-15(R)-HEPE + H2O  (endoplasmic reticulum)
   Genes: ALOX5
   Evidence: PMID 11034610

62. MAR02573, EC 3.3.2.9, 3.3.2.10
   5(S),6(S)-epoxy-15(R)-HEPE + H2O → 15-epi-lipoxin A5  (endoplasmic reticulum)
   Genes: EPHX2 or EPHX1
   Evidence: PMID 11034610

63. MAR02574, EC 3.3.2.9, 3.3.2.10
   5(S),6(S)-epoxy-15(R)-HEPE + H2O → 15-epi-lipoxin B5  (endoplasmic reticulum)
   Genes: EPHX2 or EPHX1
   Evidence: PMID 11034610

64. MAR02576, EC 1.14.99.1
   EPA + O2 → 15(R)-HpEPE  (peroxisome)
   Genes: PTGS2 or PTGS1
   Evidence: PMID 11034610

65. MAR02577
   15(R)-HEPE + H2O ⇌ 15(R)-HpEPE + 2 H+  (peroxisome)

66. MAR02578, EC 1.13.11.34
   15(R)-HEPE + O2 → 5(S),6(S)-epoxy-15(R)-HEPE + H2O  (peroxisome)
   Genes: ALOX5

67. MAR02579, EC 3.3.2.9, 3.3.2.10
   5(S),6(S)-epoxy-15(R)-HEPE + H2O → 15-epi-lipoxin A5  (peroxisome)
   Genes: EPHX2 or EPHX1
   Evidence: PMID 11034610

68. MAR02580, EC 3.3.2.9, 3.3.2.10
   5(S),6(S)-epoxy-15(R)-HEPE + H2O → 15-epi-lipoxin B5  (peroxisome)
   Genes: EPHX2 or EPHX1
   Evidence: PMID 11034610

69. MAR02581, EC 1.14.99.1
   EPA + H+ + NADPH + 2 O2 → H2O + NADP+ + PGH3  (cytosol)
   Genes: PTGS2 or PTGS1 or TBCB Closed in the default model.

70. MAR02583, EC 5.3.99.3
   PGH3 → prostaglandin E3  (cytosol)
   Genes: PTGES3 or PTGES2 or PTGES
   Evidence: PMID 12234478 Closed in the default model.

71. MAR02582, EC 1.14.99.1
   EPA + H+ + NADPH + 2 O2 → H2O + NADP+ + PGH3  (nucleus)
   Genes: PTGS2 or PTGS1 or TBCB Closed in the default model.

72. MAR02584, EC 5.3.99.3
   PGH3 → prostaglandin E3  (nucleus)
   Genes: PTGES3 or PTGES2 or PTGES
   Evidence: PMID 12234478 Closed in the default model.

73. MAR02586, EC 1.13.11.34
   (18R)-HEPE + O2 → 5,6-epoxy,(18R)-HEPE + H2O  (cytosol)
   Genes: ALOX5

74. MAR02587
   5,12,18R-TriHEPE ⇌ 5,6-epoxy,(18R)-HEPE + H2O  (cytosol)
   Evidence: PMID 11034610

75. MAR02588, EC 1.13.11.34
   (18R)-hydroxy-(5Z,8Z,11Z,14Z,16E)-eicosapentaenoic acid + O2 ⇌ 5,6-epoxy,(18R)-HEPE + H2O  (cytosol)
   Genes: ALOX5
   Evidence: PMID 11034610

Subsystem: Omega-3 fatty acid metabolism